One subsystem of AGORA2 Salmonella enterica subsp enterica serovar Agona str 07 O 05, a genome-scale metabolic model of Salmonella enterica subsp enterica serovar Agona str 07 O 05, version 2.01: 19 reactions and 18 genes.

1. 1-deoxy-D-xylulose 5-phosphate synthase, EC 4.1.3.37
   Glyceraldehyde 3-phosphate + H+ + Pyruvate => CO2 + 1-deoxy-D-xylulose 5-phosphate  (cytosol)
   Genes: 1265611.3.2275.peg

2. 1-deoxy-D-xylulose reductoisomerase, reversible, EC 1.1.1.267
   1-deoxy-D-xylulose 5-phosphate + H+ + NADPH <=> 2-C-methyl-D-erythritol 4-phosphate + NADP+  (cytosol)
   Genes: SA07_RS28280 or WP_000811905.1

3. 2-C-methyl-D-erythritol 4-phosphate cytidylyltransferase, EC 2.7.7.60
   2-C-methyl-D-erythritol 4-phosphate + CTP + H+ => 4-(cytidine 5-diphospho)-2-C-methyl-D-erythritol + Diphosphate  (cytosol)
   Genes: WP_000741640.1 or SA07_RS07720

4. 4-(cytidine 5-diphospho)-2-C-methyl-D-erythritol kinase, EC 2.7.1.148
   4-(cytidine 5-diphospho)-2-C-methyl-D-erythritol + ATP => 2-phospho-4-(cytidine 5-diphospho)-2-C-methyl-D-erythritol + ADP + H+  (cytosol)
   Genes: SA07_RS13880

5. 2-C-methyl-D-erythritol 2,4-cyclodiphosphate synthase, EC 4.6.1.12
   2-phospho-4-(cytidine 5-diphospho)-2-C-methyl-D-erythritol => 2-C-methyl-D-erythritol 2,4-cyclodiphosphate + CMP  (cytosol)
   Genes: SA07_RS07715 or WP_001219244.1

6. 2C-methyl-D-erythritol 2,4 cyclodiphosphate dehydratase, EC 1.17.7.1
   2-C-methyl-D-erythritol 2,4-cyclodiphosphate + NADH => 1-hydroxy-2-methyl-2-(E)-butenyl 4-diphosphate + H2O + NAD+  (cytosol)
   Genes: SA07_RS11685

7. 1-hydroxy-2-methyl-2-(E)-butenyl 4-diphosphate reductase (dmpp), EC 1.17.1.2
   1-hydroxy-2-methyl-2-(E)-butenyl 4-diphosphate + H+ + NADH => Dimethylallyl diphosphate + H2O + NAD+  (cytosol)
   Genes: SA07_RS24675 or WP_001166428.1

8. Dimethylallyl-diphosphate:aspulvinone-E dimethylallyltransferase
   Aspulvinone E + 2 Dimethylallyl diphosphate <=> Aspulvinone H + 2 Diphosphate  (cytosol)
   Genes: SA07_RS14975

9. 4-hydroxy-3-methylbut-2-enyl diphosphate reductase (NADP), reversible, EC 1.17.1.2
   1-hydroxy-2-methyl-2-(E)-butenyl 4-diphosphate + H+ + NADPH <=> Dimethylallyl diphosphate + H2O + NADP+  (cytosol)
   Genes: WP_001166428.1 or SA07_RS24675

10. dimethylallyl-diphosphate:leachianone-G 2-dimethylallyltransferase
   Dimethylallyl diphosphate + Leachianone G <=> Diphosphate + Sophoraflavanone G  (cytosol)
   Genes: SA07_RS28045

11. dimethylallyl-diphosphate:naringenin 8-dimethylallyltransferase
   Dimethylallyl diphosphate + Naringenin <=> Flavaprenin + Diphosphate  (cytosol)
   Genes: SA07_RS22250 or WP_000139636.1

12. 1-hydroxy-2-methyl-2-(E)-butenyl 4-diphosphate reductase (ipdp), EC 1.17.1.2
   1-hydroxy-2-methyl-2-(E)-butenyl 4-diphosphate + H+ + NADH => H2O + Isopentenyl diphosphate + NAD+  (cytosol)
   Genes: SA07_RS24675 or WP_001166428.1

13. geranylgeranyltranstransferase, EC 2.5.1.81
   2-trans,6-trans,10-trans-geranylgeranyl diphosphate(3-) + Isopentenyl diphosphate => all-trans-Pentaprenyl diphosphate + Diphosphate  (cytosol)
   Genes: SA07_RS12465 or WP_001047354.1

14. trans-pentaprenyltranstransferase, EC 2.5.1.90
   Isopentenyl diphosphate + all-trans-Pentaprenyl diphosphate => all-trans-Hexaprenyl diphosphate + Diphosphate  (cytosol)
   Genes: WP_001047354.1 or SA07_RS12465

15. trans-hexaprenyltranstransferase, EC 2.5.1.30
   all-trans-Hexaprenyl diphosphate + Isopentenyl diphosphate => all-trans-Heptaprenyl diphosphate + Diphosphate  (cytosol)
   Genes: WP_001047354.1 or SA07_RS12465

16. all-trans-Heptaprenyltransferase, EC 2.5.1.90
   all-trans-Heptaprenyl diphosphate + Isopentenyl diphosphate => all-trans-Octaprenyl diphosphate + Diphosphate  (cytosol)
   Genes: SA07_RS12465 or WP_001047354.1

17. isopentenyl-diphosphateNAD(P)+ oxidoreductase, EC 1.17.1.2
   1-hydroxy-2-methyl-2-(E)-butenyl 4-diphosphate + H+ + NADPH => H2O + Isopentenyl diphosphate + NADP+  (cytosol)
   Genes: WP_001166428.1 or SA07_RS24675

18. S-prenyl-L-cysteine:oxygen oxidoreductase
   H2O + O2 + Prenyl-L-cysteine => L-cysteine + Hydrogen peroxide + Prenal  (cytosol)
   Genes: WP_000051466.1

19. solanesyl-diphosphate:4-hydroxybenzoate nonaprenyltransferase
   4-hydroxybenzoate + all-trans-Nonaprenyl diphosphate; solanesyl diphosphate <=> Nonaprenyl-4-hydroxybenzoate + Diphosphate  (cytosol)
   Genes: SA07_RS14975

Subsystem: Terpenoid backbone biosynthesis